iOpol (iAMB-RWTH-Aachen/Opol-GSMM): Arabinose Metabolism
Organism: an organism or community that the file does not name
3 reactions and 2 genes.
The model file names no subsystems; reactions are grouped by the subsystem or pathway that their identifiers have in BiGG, VMH, KEGG or MetaCyc, so a group may be only a fragment of its pathway.

1. D-arabinose 1-dehydrogenase (NADP), EC 1.1.1.117
   NADP + D-Arabinose -> H+ + NADPH + D-Arabinono-1,4-lactone  (cytosol)

2. D-arabinono-1,4-lactone oxidase, EC 1.1.3.37
   Oxygen + D-Arabinono-1,4-lactone <-> H2O2 + D-erythro-Ascorbate  (cytosol)
   Genes: OGAPODRAFT_24602

3. D-arabinose 1-dehydrogenase (NAD-dependent), EC 1.1.1.117
   NAD+ + D-Arabinose -> H+ + NADH + D-Arabinono-1,4-lactone  (cytosol)
   Genes: OGAPODRAFT_94637

Genes: OGAPODRAFT_94637, OGAPODRAFT_24602